Galactose metabolism in Lactiplantibacillus plantarum
Subsystem of Lactobacillus plantarum strain 80 (Tjmoutinho/Lactobacillus), a genome-scale metabolic model of Lactiplantibacillus plantarum. It holds 16 reactions and 18 genes.
The model file names no subsystems; reactions are grouped by the subsystem or pathway that their identifiers have in BiGG, VMH, KEGG or MetaCyc, so a group may be only a fragment of its pathway.

- UDP-glucose <=> UDP-galactose in the cytosol. UDPglucose 4-epimerase (EC 5.1.3.2), encoded by 1590_._157_._peg_._1580 or 1590_._157_._peg_._1704 or 1590_._157_._peg_._946.
- UDP-galactose <=> UDP-D-galacto-1,4-furanose in the cytosol. UDP-D-galactopyranose furanomutase (EC 5.4.99.9), encoded by 1590_._157_._peg_._30.
- UTP + D-Galactose 1-phosphate <=> PPi + UDP-galactose in the cytosol. UTP:alpha-D-galactose-1-phosphate uridylyltransferase (EC 2.7.7.10), encoded by 1590_._157_._peg_._1215 or 1590_._157_._peg_._1579.
- 6-Phospho-D-galactose <=> D-Tagatose 6-phosphate in the cytosol. D-Galactose 6-phosphate ketol-isomerase (EC 5.3.1.26), encoded by 1590_._157_._peg_._2947.
- UTP + D-Tagatose 6-phosphate <=> UDP + H+ + D-Tagatose 1,6-biphosphate in the cytosol. UTP:D-Tagatose 6-phosphate 1-phosphotransferase (EC 2.7.1.11), encoded by 1590_._157_._peg_._174 or 1590_._157_._peg_._2043.
- CTP + D-Tagatose 6-phosphate <=> H+ + CDP + D-Tagatose 1,6-biphosphate in the cytosol. CTP:D-Tagatose 6-phosphate 1-phosphotransferase (EC 2.7.1.11), encoded by 1590_._157_._peg_._174 or 1590_._157_._peg_._2043.
- ATP + D-Tagatose 6-phosphate <=> ADP + H+ + D-Tagatose 1,6-biphosphate in the cytosol. ATP:D-tagatose-6-phosphate 1-phosphotransferase (EC 2.7.1.11, 2.7.1.144, 2.7.1.56), encoded by 1590_._157_._peg_._937 or 1590_._157_._peg_._1296 or (1590_._157_._peg_._174 or 1590_._157_._peg_._2043) or 1590_._157_._peg_._1581.
- ITP + D-Tagatose 6-phosphate <=> H+ + IDP + D-Tagatose 1,6-biphosphate in the cytosol. ITP:D-Tagatose 6-phosphate 1-phosphotransferase (EC 2.7.1.11), encoded by 1590_._157_._peg_._174 or 1590_._157_._peg_._2043.
- NAD + Galactitol 1-phosphate <=> NADH + H+ + D-Tagatose 6-phosphate in the cytosol. Galactitol-1-phosphate:NAD oxidoreductase (EC 1.1.1.-, 1.1.1.251), encoded by 1590_._157_._peg_._2955 or 1590_._157_._peg_._2955.
- H2O + Stachyose => Galactose + Melitose in the cytosol. a-galactosidase (stachyose) (EC 3.2.1.22), encoded by 1590_._157_._peg_._1584.
- H2O + Melibiose <=> D-Glucose + Galactose in the cytosol. melibiose galactohydrolase (EC 3.2.1.22), encoded by 1590_._157_._peg_._1584.
- ATP + Galactose <=> ADP + H+ + D-Galactose 1-phosphate in the cytosol. ATP:D-galactose 1-phosphotransferase (EC 2.7.1.6), encoded by 1590_._157_._peg_._1581.
- H2O + Melitose => Sucrose + Galactose in the cytosol. Raffinose galactohydrolase (EC 3.2.1.22), encoded by 1590_._157_._peg_._1584.
- H2O + Sucrose => D-Glucose + D-Fructose in the cytosol. sucrose glucohydrolase (EC 3.2.1.10, 3.2.1.20, 3.2.1.48), encoded by 1590_._157_._peg_._1995 or 1590_._157_._peg_._1998 or 1590_._157_._peg_._2012.
- 2-Dehydro-3-deoxy-D-galactonate 6-phosphate <=> Pyruvate + Glyceraldehyde3-phosphate in the cytosol. 2-dehydro-3-deoxy-D-galactonate-6-phosphate D-glyceraldehyde-3-phosphate-lyase (pyruvate-forming) (EC 4.1.2.21, 4.1.2.55), encoded by 1590_._157_._peg_._2629.
- H2O + Manninotriose => Galactose + Melibiose in the cytosol. rxn03838 (EC 3.2.1.22), encoded by 1590_._157_._peg_._1584.